FNEB7-bin-1_model_KBase_model (celawson87/reverseEcology): Purine metabolism
Organism: an organism or community that the file does not name
40 reactions and 31 genes.
The model file names no subsystems; reactions are grouped by the subsystem or pathway that their identifiers have in BiGG, VMH, KEGG or MetaCyc, so a group may be only a fragment of its pathway.

1. ATP:AMP phosphotransferase, EC 2.7.4.3
   ATP + AMP + H+ ⇌ 2 ADP  (cytosol_0)
   Genes: FNEB7-bin-1.genome.CDS.2540

2. 1-(5-Phospho-D-ribosyl)-5-amino-4-imidazolecarboxylate carboxy-lyase, EC 4.1.1.21
   H+ + 5'-Phosphoribosyl-4-carboxy-5-aminoimidazole → CO2 + AIR  (cytosol_0)
   Genes: ((FNEB7-bin-1.genome.CDS.2241) and (FNEB7-bin-1.genome.CDS.2242)) or ((FNEB7-bin-1.genome.CDS.2241)) or ((FNEB7-bin-1.genome.CDS.2242))

3. 2 Formamido N1 5 phosphoribosylacetamidine cyclo ligase ADP forming, EC 6.3.3.1
   ATP + 5'-Phosphoribosylformylglycinamidine ⇌ ADP + Phosphate + H+ + AIR  (cytosol_0)
   Genes: ((FNEB7-bin-1.genome.CDS.2093 or FNEB7-bin-1.genome.CDS.2477)) or ((FNEB7-bin-1.genome.CDS.2093 or FNEB7-bin-1.genome.CDS.2477))

4. Adenosine ribohydrolase, EC 3.2.2.1, 3.2.2.7, 3.2.2.8
   H2O + Adenosine ⇌ D-Ribose + Adenine  (cytosol_0)
   Genes: FNEB7-bin-1.genome.CDS.2269

5. Adenosine phosphate alpha D ribosyltransferase, EC 2.4.2.1
   Phosphate + Adenosine ⇌ Adenine + Ribose 1-phosphate  (cytosol_0)
   Genes: FNEB7-bin-1.genome.CDS.2492

6. Deoxyadenosine:orthophosphate ribosyltransferase, EC 2.4.2.1
   Phosphate + Deoxyadenosine ⇌ Adenine + deoxyribose-1-phosphate  (cytosol_0)
   Genes: FNEB7-bin-1.genome.CDS.2492

7. Deoxyguanosine:orthophosphate ribosyltransferase, EC 2.4.2.1, 2.4.2.4
   Phosphate + Deoxyguanosine ⇌ Guanine + deoxyribose-1-phosphate  (cytosol_0)
   Genes: FNEB7-bin-1.genome.CDS.2492

8. guanosine phosphate alpha D ribosyltransferase, EC 2.4.2.1, 2.4.2.15
   Phosphate + Guanosine ⇌ Guanine + Ribose 1-phosphate  (cytosol_0)
   Genes: FNEB7-bin-1.genome.CDS.2492

9. GMP diphosphate 5 phospho alpha D ribosyltransferase, EC 2.4.2.22, 2.4.2.7, 2.4.2.8
   PRPP + Guanine → PPi + H+ + GMP  (cytosol_0)
   Genes: ((FNEB7-bin-1.genome.CDS.2035)) or ((FNEB7-bin-1.genome.CDS.2660))

10. ATP GMP phosphotransferase, EC 2.7.4.8
   ATP + H+ + GMP ⇌ ADP + GDP  (cytosol_0)
   Genes: ((FNEB7-bin-1.genome.CDS.1920)) or ((FNEB7-bin-1.genome.CDS.1920))

11. Guanine aminohydrolase, EC 3.5.4.3
   H2O + H+ + Guanine → NH3 + XAN  (cytosol_0)
   Genes: FNEB7-bin-1.genome.CDS.2497

12. XMP:pyrophosphate phosphoribosyltransferase, EC 2.4.2.22, 2.4.2.8
   PRPP + XAN → PPi + H+ + XMP  (cytosol_0)
   Genes: ((FNEB7-bin-1.genome.CDS.2035)) or ((FNEB7-bin-1.genome.CDS.2660))

13. Xanthosine-5'-phosphate:L-glutamine amido-ligase (AMP-forming), EC 6.3.5.2
   H2O + ATP + L-Glutamine + XMP → PPi + AMP + L-Glutamate + 3 H+ + GMP  (cytosol_0)
   Genes: FNEB7-bin-1.genome.CDS.2220

14. IMP:NAD+ oxidoreductase, EC 1.1.1.205
   H2O + NAD + IMP ⇌ NADH + H+ + XMP  (cytosol_0)
   Genes: FNEB7-bin-1.genome.CDS.2218 or FNEB7-bin-1.genome.CDS.2320 or FNEB7-bin-1.genome.CDS.2015

15. Xanthosine:orthophosphate ribosyltransferase, EC 2.4.2.-, 2.4.2.1
   Phosphate + Xanthosine ⇌ XAN + Ribose 1-phosphate  (cytosol_0)
   Genes: FNEB7-bin-1.genome.CDS.2492

16. inosine phosphate alpha D ribosyltransferase, EC 2.4.2.1, 2.4.2.15
   Phosphate + Inosine ⇌ HYXN + Ribose 1-phosphate  (cytosol_0)
   Genes: FNEB7-bin-1.genome.CDS.2492

17. IMP diphosphate phospho D ribosyltransferase, EC 2.4.2.8
   PRPP + HYXN → PPi + H+ + IMP  (cytosol_0)
   Genes: FNEB7-bin-1.genome.CDS.2035

18. IMP:L-aspartate ligase (GDP-forming), EC 6.3.4.4
   GTP + L-Aspartate + IMP → Phosphate + GDP + 2 H+ + Adenylosuccinate  (cytosol_0)
   Genes: FNEB7-bin-1.genome.CDS.2102

19. N6 1 2 dicarboxyethylAMP AMP lyase fumarate forming, EC 4.3.2.2
   Adenylosuccinate ⇌ AMP + Fumarate  (cytosol_0)
   Genes: ((FNEB7-bin-1.genome.CDS.2100)) or ((FNEB7-bin-1.genome.CDS.2100))

20. 1 5 Phosphoribosyl 5 amino 4 N succinocarboxamide imidazole AMP lyase, EC 4.3.2.2
   SAICAR ⇌ H+ + Fumarate + AICAR  (cytosol_0)
   Genes: ((FNEB7-bin-1.genome.CDS.2100)) or ((FNEB7-bin-1.genome.CDS.2100))

21. 10 Formyltetrahydrofolate 5 phosphoribosyl 5 amino 4 imidazolecarboxamide formyltransferase, EC 2.1.2.3
   10-Formyltetrahydrofolate + AICAR ⇌ Tetrahydrofolate + FAICAR  (cytosol_0)
   Genes: (FNEB7-bin-1.genome.CDS.2228) and (FNEB7-bin-1.genome.CDS.2228)

22. 10 Formyltetrahydrofolate 5 phosphoribosylglycinamide formyltransferase, EC 2.1.2.2
   10-Formyltetrahydrofolate + GAR ⇌ H+ + Tetrahydrofolate + N-Formyl-GAR  (cytosol_0)
   Genes: ((FNEB7-bin-1.genome.CDS.2227)) or ((FNEB7-bin-1.genome.CDS.2227))

23. 5 Phosphoribosylformylglycinamide L glutamine amido ligase ADP forming, EC 6.3.5.3
   H2O + ATP + L-Glutamine + N-Formyl-GAR → ADP + Phosphate + L-Glutamate + H+ + 5'-Phosphoribosylformylglycinamidine  (cytosol_0)
   Genes: (FNEB7-bin-1.genome.CDS.2097) and (FNEB7-bin-1.genome.CDS.2096) and (FNEB7-bin-1.genome.CDS.2098)

24. IMP 1,2-hydrolase (decyclizing), EC 2.1.2.3, 3.5.4.10
   H2O + IMP ⇌ FAICAR  (cytosol_0)
   Genes: (FNEB7-bin-1.genome.CDS.2228) and (FNEB7-bin-1.genome.CDS.2228)

25. Deoxyinosine:orthophosphate ribosyltransferase, EC 2.4.2.1, 2.4.2.4
   Phosphate + Deoxyinosine ⇌ HYXN + deoxyribose-1-phosphate  (cytosol_0)
   Genes: FNEB7-bin-1.genome.CDS.2492

26. 5 phosphoribosylamine diphosphate phospho alpha D ribosyltransferase glutamate amidating, EC 2.4.2.14
   H2O + L-Glutamine + PRPP → PPi + L-Glutamate + H+ + 5-Phosphoribosylamine  (cytosol_0)
   Genes: ((FNEB7-bin-1.genome.CDS.2094)) or ((FNEB7-bin-1.genome.CDS.1862))

27. 5-Phospho-D-ribosylamine:glycine ligase (ADP-forming), EC 6.3.4.13
   ATP + Glycine + 5-Phosphoribosylamine → ADP + Phosphate + H+ + GAR  (cytosol_0)
   Genes: FNEB7-bin-1.genome.CDS.2101

28. ATP GDP phosphotransferase, EC 2.7.4.6
   ATP + GDP ⇌ ADP + GTP  (cytosol_0)
   Genes: FNEB7-bin-1.genome.CDS.1687

29. ATP:(d)GMP phosphotransferase, EC 2.7.4.12, 2.7.4.8
   ATP + H+ + dGMP ⇌ ADP + dGDP  (cytosol_0)
   Genes: ((FNEB7-bin-1.genome.CDS.1920)) or ((FNEB7-bin-1.genome.CDS.1920))

30. ATP dGDP phosphotransferase, EC 2.7.4.6
   ATP + dGDP ⇌ ADP + dGTP  (cytosol_0)
   Genes: FNEB7-bin-1.genome.CDS.1687

31. 1 5 Phosphoribosyl 5 amino 4 carboxyimidazole L aspartate ligase ADP forming, EC 6.3.2.6
   ATP + L-Aspartate + 5'-Phosphoribosyl-4-carboxy-5-aminoimidazole → ADP + Phosphate + H+ + SAICAR  (cytosol_0)
   Genes: ((FNEB7-bin-1.genome.CDS.2099)) or ((FNEB7-bin-1.genome.CDS.2477 or FNEB7-bin-1.genome.CDS.2093))

32. ATP IDP phosphotransferase, EC 2.7.4.6
   ATP + IDP ⇌ ADP + ITP  (cytosol_0)
   Genes: FNEB7-bin-1.genome.CDS.1687

33. ATP GTP 3 diphosphotransferase, EC 2.7.6.5
   ATP + GTP ⇌ AMP + 2 H+ + Guanosine 5'-triphosphate,3'-diphosphate  (cytosol_0)
   Genes: FNEB7-bin-1.genome.CDS.1896

34. ATP dAMP phosphotransferase, EC 2.7.4.11, 2.7.4.3
   ATP + H+ + dAMP ⇌ ADP + dADP  (cytosol_0)
   Genes: FNEB7-bin-1.genome.CDS.2540

35. ATP dADP phosphotransferase, EC 2.7.4.6
   ATP + dADP ⇌ ADP + dATP  (cytosol_0)
   Genes: FNEB7-bin-1.genome.CDS.1687

36. ATP:adenosine 5'-phosphotransferase, EC 2.7.1.20, 2.7.1.74
   ATP + Adenosine ⇌ ADP + AMP + H+  (cytosol_0)
   Genes: ((FNEB7-bin-1.genome.CDS.1850)) or ((FNEB7-bin-1.genome.CDS.2430))

37. 5-Hydroxyisourate amidohydrolase, EC 3.5.2.17
   H2O + 5-Hydroxyisourate → H+ + 5-Hydroxy-2-oxo-4-ureido-2,5-dihydro-1H-imidazole-5-carboxylate  (cytosol_0)
   Genes: FNEB7-bin-1.genome.CDS.1914

38. rxn04457
   5-Hydroxy-2-oxo-4-ureido-2,5-dihydro-1H-imidazole-5-carboxylate → CO2 + (R)-Allantoin  (cytosol_0)
   Genes: unknown gene

39. Deoxyadenosine aminohydrolase, EC 3.5.4.4
   H2O + H+ + Deoxyadenosine → NH3 + Deoxyinosine  (cytosol_0)
   Genes: FNEB7-bin-1.genome.CDS.2497

40. Adenosine aminohydrolase, EC 3.5.4.4
   H2O + H+ + Adenosine → NH3 + Inosine  (cytosol_0)
   Genes: FNEB7-bin-1.genome.CDS.2497

Genes: FNEB7-bin-1.genome.CDS.2035, FNEB7-bin-1.genome.CDS.2492, FNEB7-bin-1.genome.CDS.2100, FNEB7-bin-1.genome.CDS.2540, FNEB7-bin-1.genome.CDS.2241, FNEB7-bin-1.genome.CDS.2242, FNEB7-bin-1.genome.CDS.2220, FNEB7-bin-1.genome.CDS.2269, FNEB7-bin-1.genome.CDS.2094, FNEB7-bin-1.genome.CDS.1862, FNEB7-bin-1.genome.CDS.1687, FNEB7-bin-1.genome.CDS.2102, FNEB7-bin-1.genome.CDS.1920, FNEB7-bin-1.genome.CDS.2660, FNEB7-bin-1.genome.CDS.2099, FNEB7-bin-1.genome.CDS.2477, FNEB7-bin-1.genome.CDS.2093, FNEB7-bin-1.genome.CDS.2228, FNEB7-bin-1.genome.CDS.2101, FNEB7-bin-1.genome.CDS.1896, FNEB7-bin-1.genome.CDS.2218, FNEB7-bin-1.genome.CDS.2320, FNEB7-bin-1.genome.CDS.2015, FNEB7-bin-1.genome.CDS.2097, FNEB7-bin-1.genome.CDS.2096, FNEB7-bin-1.genome.CDS.2098, FNEB7-bin-1.genome.CDS.1850, FNEB7-bin-1.genome.CDS.2430, FNEB7-bin-1.genome.CDS.1914, FNEB7-bin-1.genome.CDS.2497, FNEB7-bin-1.genome.CDS.2227